One subsystem of EMBL GEMs Oceanobacillus caeni HM6, a genome-scale metabolic model of Oceanobacillus caeni HM6: 20 reactions and 12 genes.
The model file names no subsystems; reactions are grouped by the subsystem or pathway that their identifiers have in BiGG, VMH, KEGG or MetaCyc, so a group may be only a fragment of its pathway.

reaction | equation | compartment | EC | gene rule | PMID
Homoserine O trans acetylase | Acetyl-CoA + L-Homoserine <-> CoA + O Acetyl L homoserine | cytosol | 2.3.1.31 | WP_060667743.1 or WP_060668620.1 | -
O acetylhomoserine  thiol  lyase | Hydrogen sulfide + O Acetyl L homoserine -> Acetate + H+ + L-Homocysteine | cytosol | 2.5.1.49 | WP_047184526.1 or WP_060668620.1 | -
Homocysteine S-methyltransferase | S-Adenosyl-L-methionine + L-Homocysteine -> S-Adenosyl-L-homocysteine + H+ + L-Methionine | cytosol | 2.1.1.10 | WP_060667569.1 | -
S-adenosylhomocysteine nucleosidase | S-Adenosyl-L-homocysteine + H2O -> Adenine + S-Ribosyl-L-homocysteine | cytosol | 3.2.2.9 | WP_060667920.1 | -
S-ribosylhomocysteine cleavage enzyme | S-Ribosyl-L-homocysteine -> 4,5-dihydroxy-2,3-pentanedione + L-Homocysteine | cytosol | 4.4.1.21 | WP_047185220.1 | -
4,5-dihydroxy-2,3-pentanedione cyclization (spontaneous) | 4,5-dihydroxy-2,3-pentanedione -> (2R,4S)-2-methyl-2,4-dihydroxydihydrofuran-3-one | cytosol | - | none (spontaneous) | -
(2R,4S)-2-methyl-2,3,3,4-tetrahydroxytetrahydrofuran synthesis (spontaneous) | H2O + (2R,4S)-2-methyl-2,4-dihydroxydihydrofuran-3-one -> (2R,4S)-2-methyl-2,3,3,4-tetrahydroxytetrahydrofuran | cytosol | - | none (spontaneous) | -
Methionine synthase | 5-Methyltetrahydrofolate + L-Homocysteine -> H+ + L-Methionine + 5,6,7,8-Tetrahydrofolate | cytosol | 2.1.1.13 | WP_060667569.1 or WP_060667675.1 or WP_060669313.1 | -
Methionine adenosyltransferase | ATP + H2O + L-Methionine -> S-Adenosyl-L-methionine + Phosphate + Diphosphate | cytosol | 2.5.1.6 | WP_047184586.1 | -
Cytosine 5 methyltransferase | S-Adenosyl-L-methionine + Cytosine <-> S-Adenosyl-L-homocysteine + H+ + 5-Methylcytosine | cytosol | 2.1.1.37 | - | -
Methionine g lyase | H2O + L-Methionine -> 2-Oxobutanoate + Ammonium + Methanethiol | cytosol | 4.4.1.11 | WP_060668619.1 | -
METS | 5-Methyltetrahydrofolate + L-Homocysteine -> L-Methionine + 5,6,7,8-Tetrahydrofolate | cytosol | 2.1.1.13 | WP_060667675.1 | -
Metb1 | L-Cysteine + O Acetyl L homoserine -> Acetate + L-Cystathionine + H+ | cytosol | 2.5.1.48 | WP_047184526.1 | -
Cystathionine g lyase | L-Cystathionine + H2O -> 2-Oxobutanoate + L-Cysteine + Ammonium | cytosol | 4.4.1.1 | WP_047184526.1 | -
O-succinylhomoserine lyase (L-cysteine) | L-Cysteine + O-Succinyl-L-homoserine -> L-Cystathionine + H+ + Succinate | cytosol | 2.5.1.48 | WP_047184526.1 or WP_060668620.1 | -
Cystathionine b-lyase | L-Cystathionine + H2O -> L-Homocysteine + Ammonium + Pyruvate | cytosol | 4.4.1.8 | WP_083452464.1 | -
Homoserine O-succinyltransferase | L-Homoserine + Succinyl-CoA -> CoA + O-Succinyl-L-homoserine | cytosol | 2.3.1.46 | WP_060667743.1 | -
O succinylhomoserine lyase  H2S | Hydrogen sulfide + O-Succinyl-L-homoserine -> L-Homocysteine + Succinate | cytosol | 2.5.1.-, 2.5.1.48 | WP_060668514.1 | -
O-succinylhomoserine lyase (H2S) | Hydrogen sulfide + O-Succinyl-L-homoserine -> H+ + L-Homocysteine + Succinate | cytosol | 2.5.1.48 | WP_047184526.1 or WP_060668620.1 | -
O succinylhomoserine lyase  elimination   reversible | H2O + O-Succinyl-L-homoserine -> 2-Oxobutanoate + H+ + Ammonium + Succinate | cytosol | 4.2.99.9 | WP_047184526.1 or WP_060668514.1 | -

Genes: WP_060667920.1, WP_047184526.1, WP_060668620.1, WP_083452464.1, WP_060667569.1, WP_060667743.1, WP_047184586.1, WP_060668619.1, WP_060667675.1, WP_060669313.1, WP_047185220.1, WP_060668514.1

Subsystem: Methionine Metabolism